A KEGG organism pathway
Organism: Helicobacter pylori India7 (Prokaryotes > Bacteria > Campylobacterota > Helicobacter)
Projected from a reference pathway through KEGG orthologs, so not all of it need apply to this organism.

Genes:
- HPIN_07915: peptidyl-prolyl cis-trans isomerase

This pathway is Viral life cycle - HIV-1 - Helicobacter pylori India7.
KEGG pathway hpn03250
Class: Genetic Information Processing > Information processing in viruses
